# Cardiolipin Biosynthesis CL(i-14:0/i-13:0/i-14:0/i-21:0) (SMP0062128, PW063080)

Organism: Homo sapiens
Category: Disease

## Description
Cardiolipin (CL) is an important component of the inner mitochondrial membrane where it constitutes about 20% of the total lipid composition. It is essential for the optimal function of numerous enzymes that are involved in mitochondrial energy metabolism. (Wikipedia) Cardiolipin biosynthesis occurs mainly in the mitochondria, but there also exists an alternative synthesis route for CDP-diacylglycerol that takes place in the endoplasmic reticulum. This second route may supplement this pathway. All membrane-localized enzymes are coloured dark green in the image. First, dihydroxyacetone phosphate (or glycerone phosphate) from glycolysis is used by the cytosolic enzyme glycerol-3-phosphate dehydrogenase [NAD(+)] to synthesize sn-glycerol 3-phosphate. Second, the mitochondrial outer membrane enzyme glycerol-3-phosphate acyltransferase esterifies an acyl-group to the sn-1 position of sn-glycerol 3-phosphate to form 1-acyl-sn-glycerol 3-phosphate (lysophosphatidic acid or LPA). Third, the enzyme 1-acyl-sn-glycerol-3-phosphate acyltransferase converts LPA into phosphatidic acid (PA or 1,2-diacyl-sn-glycerol 3-phosphate) by esterifying an acyl-group to the sn-2 position of the glycerol backbone. PA is then transferred to the inner mitochondrial membrane to continue cardiolipin synthesis. Fourth, magnesium-dependent phosphatidate cytidylyltransferase catalyzes the conversion of PA into CDP-diacylglycerol. Fifth, CDP-diacylglycerol--glycerol-3-phosphate 3-phosphatidyltransferase synthesizes phosphatidylglycerophosphate (PGP). Sixth, phosphatidylglycerophosphatase and protein-tyrosine phosphatase dephosphorylates PGP to form phosphatidylglycerol (PG). Last, cardiolipin synthase catalyzes the synthesis of cardiolipin by transferring a phosphatidyl group from a second CDP-diacylglycerol to PG. It requires a divalent metal cation cofactor. Newly synthesized cardiolipins undergo remodeling, a process carried out by the enzyme tafazzin. A mutated tafazzin gene disrupts this post-synthetic remodeling and causes Barth syndrome (BTHS), an X-linked human disease (PMID: 16973164). BTHS patients seem to lack acyl specificity and consequently, many potential cardiolipin species can exist (PMID: 16226238).

## Reactions
1. NADH + Dihydroxyacetone phosphate + Hydrogen Ion => NAD + Glycerol 3-phosphate; catalyst: Glycerol-3-phosphate dehydrogenase [NAD(+)], cytoplasmic (GPD1)
2. Isotetradecanoyl-CoA + Glycerol 3-phosphate => Coenzyme A + LPA(i-14:0/0:0); catalyst: Glycerol-3-phosphate acyltransferase 1, mitochondrial (GPAM)
3. LPA(i-14:0/0:0) + Isotridecanoyl-CoA => PA(i-14:0/i-13:0) + Coenzyme A; catalyst: 1-acyl-sn-glycerol-3-phosphate acyltransferase epsilon (AGPAT5)
4. PA(i-14:0/i-13:0) + Cytidine triphosphate => CDP-DG(i-14:0/i-13:0) + Pyrophosphate; catalyst: Phosphatidate cytidylyltransferase 2 (CDS2); EC 2.7.7.41
5. CDP-DG(i-14:0/i-13:0) + Glycerol 3-phosphate => Cytidine monophosphate + PGP(i-14:0/i-13:0); catalyst: CDP-diacylglycerol--glycerol-3-phosphate 3-phosphatidyltransferase, mitochondrial (PGS1); EC 2.7.8.5
6. Water + PGP(i-14:0/i-13:0) => PG(i-14:0/i-13:0) + Phosphate; catalyst: Phosphatidylglycerophosphatase and protein-tyrosine phosphatase 1 (PTPMT1)
7. PG(i-14:0/i-13:0) + CDP-DG(i-14:0/i-21:0) => Cytidine monophosphate + CL(i-14:0/i-13:0/i-14:0/i-21:0); catalyst: Cardiolipin synthase (CRLS1)

## Linked pathways
Glycolysis via Dihydroxyacetone phosphate

## Proteins
Phosphatidate cytidylyltransferase 2 (CDS2, O95674); Cardiolipin synthase (CRLS1, Q9UJA2); CDP-diacylglycerol--glycerol-3-phosphate 3-phosphatidyltransferase, mitochondrial (PGS1, Q32NB8); Glycerol-3-phosphate acyltransferase 1, mitochondrial (GPAM, Q9HCL2); Glycerol-3-phosphate dehydrogenase [NAD(+)], cytoplasmic (GPD1, P21695); Phosphatidylglycerophosphatase and protein-tyrosine phosphatase 1 (PTPMT1, Q8WUK0); 1-acyl-sn-glycerol-3-phosphate acyltransferase epsilon (AGPAT5, Q9NUQ2)

## Metabolites
CDP-DG(i-14:0/i-13:0); CDP-DG(i-14:0/i-21:0); CL(i-14:0/i-13:0/i-14:0/i-21:0); Coenzyme A; Cytidine monophosphate; Cytidine triphosphate; Dihydroxyacetone phosphate; Glycerol 3-phosphate; Hydrogen Ion; Isotetradecanoyl-CoA; Isotridecanoyl-CoA; LPA(i-14:0/0:0); NAD; NADH; PA(i-14:0/i-13:0); PG(i-14:0/i-13:0); PGP(i-14:0/i-13:0); Phosphate; Pyrophosphate; Water

## References
PMID 16678169, PMID 21173190, PMID 22409430, PMID 18238778, PMID 16460752, PMID 24549054, PMID 7772607, PMID 14702039, PMID 17974005